One subsystem of Path2Models BMID000000141121, a genome-scale metabolic model of Klebsiella variicola (strain At-22): 14 reactions and 26 genes.
The model assigns no subsystems; reactions are grouped by the KEGG pathway of their KEGG reaction, so a group may be only a fragment of its pathway. Arrows are two-way because the pipeline did not curate directions.

- H2O + crotonoyl-CoA(4-) <=> (S)-3-hydroxybutanoyl-CoA(4-) in the intracellular. (S)-3-Hydroxybutanoyl-CoA hydro-lyase (EC 4.2.1.-, 4.2.1.116, 4.2.1.17, 4.2.1.55), encoded by Kvar_1326 or Kvar_2893 or Kvar_4892 or MetaCyc_GHXG_2940_MONOMER.
- H(+) + NADH(2-) + acetoacetyl-CoA(4-) <=> (S)-3-hydroxybutanoyl-CoA(4-) + NAD(+) in the intracellular. (S)-3-Hydroxybutanoyl-CoA:NAD+ oxidoreductase (EC 1.1.1.157, 1.1.1.211, 1.1.1.35), encoded by Kvar_1326 or Kvar_4892 or Kvar_2218 or Kvar_2891.
- CoA + 2-oxoadipate(2-) + NAD(+) <=> NADH(2-) + CO(2) + glutaryl-CoA(5-) in the intracellular. 2-oxoadipate dehydrogenase complex (EC 1.2.1.52, 1.2.4.2, 1.8.1.4, 2.3.1.61), encoded by Kvar_3639.
- H(+) + 3-(indol-3-yl)pyruvate <=> CO(2) + indole-3-acetaldehyde in the intracellular. 3-(indol-3-yl)pyruvate carboxy-lyase [(2-indol-3-yl)acetaldehyde-forming] (EC 4.1.1.43, 4.1.1.74), encoded by Kvar_1310.
- dioxygen + L-tryptophan zwitterion <=> CO(2) + H2O + indole-3-acetamide in the intracellular. L-tryptophan:oxygen 2-oxidoreductase (decarboxylating) (EC 1.13.12.3), no gene assigned.
- indole-3-acetamide <=> indole-3-acetonitrile + H2O in the intracellular. Indole-3-acetamide hydro-lyase (EC 4.2.1.84), encoded by Kvar_2628 or Kvar_2629 or MetaCyc_GHXG_2675_MONOMER or MetaCyc_GHXG_2676_MONOMER.
- H(+) + indole-3-acetonitrile + 2 H2O <=> H(+) + NH4(+) + indole-3-acetate in the intracellular. 3-Indoleacetonitrile aminohydrolase (EC 3.5.5.1), encoded by MetaCyc_GHXG_3772_MONOMER or MetaCyc_GHXG_4220_MONOMER.
- H2O + indole-3-acetaldehyde + NAD(+) <=> 2 H(+) + NADH(2-) + indole-3-acetate in the intracellular. Indole-3-acetaldehyde:NAD+ oxidoreductase (EC 1.2.1.3), encoded by Kvar_1079 or MetaCyc_GHXG_1100_MONOMER.
- H2O + indole-3-acetamide <=> NH4(+) + indole-3-acetate in the intracellular. Indole-3-acetamide amidohydrolase (EC 3.5.1.4), encoded by Kvar_2627 or Kvar_3224 or MetaCyc_GHXG_2674_MONOMER or MetaCyc_GHXG_3271_MONOMER or MetaCyc_GHXG_2589_MONOMER.
- 2 H(+) + NADH(2-) + (5-hydroxyindol-3-yl)acetate <=> (5-hydroxyindol-3-yl)acetaldehyde + H2O + NAD(+) in the intracellular. 5-Hydroxyindoleacetaldehyde:NAD+ oxidoreductase (EC 1.2.1.3), encoded by Kvar_1079 or MetaCyc_GHXG_1100_MONOMER.
- H(+) + (5-hydroxyindol-3-yl)acetate + hydrogen peroxide <=> (5-hydroxyindol-3-yl)acetaldehyde + H2O + dioxygen in the intracellular. 5-hydroxyindoleacetaldehyde:oxygen oxidoreductase (EC 1.2.3.1), encoded by Kvar_1079.
- 2 H(+) + 2 hydrogen peroxide + 2 superoxide + Cinnavalininate <=> 2 3-hydroxyanthranilate + 4 dioxygen in the intracellular. R02670 (EC 1.11.1.21, 1.11.1.6), encoded by Kvar_3078 or Kvar_2482.
- CoA + acetoacetyl-CoA(4-) <=> 2 acetyl-CoA(4-) in the intracellular. Acetyl-CoA:acetyl-CoA C-acetyltransferase (EC 2.3.1.16, 2.3.1.9), encoded by Kvar_0802 or Kvar_2219 or Kvar_2870.
- H2O + quinolinate(2-) <=> cis,cis-2-amino-3-(3-oxoprop-1-enyl)but-2-enedioate in the intracellular. R04293, no gene assigned.

Genes: Kvar_1326, Kvar_4892, Kvar_2218, Kvar_2891, Kvar_2893, MetaCyc_GHXG_2940_MONOMER, Kvar_0802, Kvar_2219, Kvar_2870, Kvar_3078, Kvar_2482, Kvar_1310, Kvar_3639, Kvar_1079, MetaCyc_GHXG_1100_MONOMER, Kvar_2628, Kvar_2629, MetaCyc_GHXG_2675_MONOMER, MetaCyc_GHXG_2676_MONOMER, Kvar_2627, Kvar_3224, MetaCyc_GHXG_2674_MONOMER, MetaCyc_GHXG_3271_MONOMER, MetaCyc_GHXG_2589_MONOMER, MetaCyc_GHXG_3772_MONOMER, MetaCyc_GHXG_4220_MONOMER

Subsystem: Tryptophan metabolism